MegaModel for ASV00002 from 166 GCFs (ModelSEED/ProjectNotebooks): Pentose and glucuronate interconversions
Organism: an organism or community that the file does not name
3 reactions and 5 genes.
The model file names no subsystems; reactions are grouped by the subsystem or pathway that their identifiers have in BiGG, VMH, KEGG or MetaCyc, so a group may be only a fragment of its pathway.

1. L-arabinitol:NADP oxidoreductase (ABTOXy), EC 1.1.1.21
   L-arabinitol + Nicotinamide adenine dinucleotide phosphate <=> L-arabinose + proton + Nicotinamide adenine dinucleotide phosphate - reduced  (cytosol)
   Genes: EFSG_RS12260
   MetaNetX MNXR757

2. L-ribulose-5-phosphate 3-epimerase (RB5PE)
   L-Ribulose 5-phosphate <=> L-Xylulose 5-phosphate  (cytosol)
   Genes: 565659.3.1772_38.peg or 565659.3.2152_38.peg
   MetaNetX MNXR5347

3. Rhamnulokinase (RMK2), EC 2.7.1.5
   L-xylulose + ATP <=> L-Xylulose 1-phosphate + ADP + proton  (cytosol)
   Genes: WP_002309731.1 or EFSG_RS12905
   MetaNetX MNXR73818

Genes: EFSG_RS12260, 565659.3.1772_38.peg, 565659.3.2152_38.peg, WP_002309731.1, EFSG_RS12905